Pathway: Metabolic pathways - Sphingobium sp. WTD-1 (part 1 of 6)
KEGG pathway spwt01100
Organism: Sphingobium sp. WTD-1 (Prokaryotes > Bacteria > Alphaproteobacteria > Sphingobium)
The steps and any description are KEGG's general ones. This genome's genes are matched to them by orthology.
Only part of this genome's gene assignments is listed here.
Class: Pathway map

[Fatty acid biosynthesis, elongation (module M00083, complete in this genome)]
Step 1: Acetyl-[acyl-carrier protein] + Malonyl-[acyl-carrier protein] <=> Acetoacetyl-[acp]. Acetyl-[acyl-carrier protein] + Malonyl-[acyl-carrier protein] <=> Acetoacetyl-[acp] + CO2 + Acyl-carrier protein (R04355, EC 2.3.1.179). Catalysed by 3-oxoacyl-[acyl-carrier-protein] synthase II: fabF (N6H05_18190).
Step 2: Acetoacetyl-[acp] <=> (3R)-3-Hydroxybutanoyl-[acyl-carrier protein]. (3R)-3-Hydroxybutanoyl-[acyl-carrier protein] + NADP+ <=> Acetoacetyl-[acp] + NADPH + H+ (R04533, EC 1.1.1.100). Catalysed by 3-oxoacyl-[acyl-carrier protein] reductase: N6H05_19985, N6H05_20040, N6H05_26225.
Step 3: (3R)-3-Hydroxybutanoyl-[acyl-carrier protein] <=> But-2-enoyl-[acyl-carrier protein]. (3R)-3-Hydroxybutanoyl-[acyl-carrier protein] <=> But-2-enoyl-[acyl-carrier protein] + H2O (R04428, EC 4.2.1.59). Catalysed by 3-hydroxyacyl-[acyl-carrier-protein] dehydratase: fabZ (N6H05_22090).
Step 4: But-2-enoyl-[acyl-carrier protein] <=> Butyryl-[acp]. Butyryl-[acp] + NAD+ <=> But-2-enoyl-[acyl-carrier protein] + NADH + H+ (R04429, EC 1.3.1.9). Catalysed by enoyl-[acyl-carrier protein] reductase I: fabI (N6H05_01950), fabI (N6H05_17515). Alternatively: Butyryl-[acp] + NADP+ <=> But-2-enoyl-[acyl-carrier protein] + NADPH + H+ (R04430, EC 1.3.1.10). Catalysed by enoyl-[acyl-carrier protein] reductase I: fabI.
Step 5: Butyryl-[acp] + Malonyl-[acyl-carrier protein] <=> 3-Oxohexanoyl-[acp]. Butyryl-[acp] + Malonyl-[acyl-carrier protein] <=> 3-Oxohexanoyl-[acp] + CO2 + Acyl-carrier protein (R04952, EC 2.3.1.179). Catalysed by 3-oxoacyl-[acyl-carrier-protein] synthase II: fabF.
Step 6: 3-Oxohexanoyl-[acp] <=> (3R)-3-Hydroxyhexanoyl-[acyl-carrier protein]. (3R)-3-Hydroxyhexanoyl-[acyl-carrier protein] + NADP+ <=> 3-Oxohexanoyl-[acp] + NADPH + H+ (R04953, EC 1.1.1.100). Catalysed by 3-oxoacyl-[acyl-carrier protein] reductase: N6H05_19985, N6H05_20040, N6H05_26225.
Step 7: (3R)-3-Hydroxyhexanoyl-[acyl-carrier protein] <=> trans-Hex-2-enoyl-[acp]. (3R)-3-Hydroxyhexanoyl-[acyl-carrier protein] <=> trans-Hex-2-enoyl-[acp] + H2O (R04954, EC 4.2.1.59). Catalysed by 3-hydroxyacyl-[acyl-carrier-protein] dehydratase: fabZ.
Step 8: trans-Hex-2-enoyl-[acp] <=> Hexanoyl-[acp]. Hexanoyl-[acp] + NAD+ <=> trans-Hex-2-enoyl-[acp] + NADH + H+ (R04955, EC 1.3.1.9). Catalysed by enoyl-[acyl-carrier protein] reductase I: fabI. Alternatively: Hexanoyl-[acp] + NADP+ <=> trans-Hex-2-enoyl-[acp] + NADPH + H+ (R04956, EC 1.3.1.10). Catalysed by enoyl-[acyl-carrier protein] reductase I: fabI.
Step 9: Hexanoyl-[acp] + Malonyl-[acyl-carrier protein] <=> 3-Oxooctanoyl-[acp]. Hexanoyl-[acp] + Malonyl-[acyl-carrier protein] <=> 3-Oxooctanoyl-[acp] + CO2 + Acyl-carrier protein (R04957, EC 2.3.1.179). Catalysed by 3-oxoacyl-[acyl-carrier-protein] synthase II: fabF.
Step 10: 3-Oxooctanoyl-[acp] <=> (3R)-3-Hydroxyoctanoyl-[acyl-carrier protein]. (3R)-3-Hydroxyoctanoyl-[acyl-carrier protein] + NADP+ <=> 3-Oxooctanoyl-[acp] + NADPH + H+ (R04536, EC 1.1.1.100). Catalysed by 3-oxoacyl-[acyl-carrier protein] reductase: N6H05_19985, N6H05_20040, N6H05_26225.
Step 11: (3R)-3-Hydroxyoctanoyl-[acyl-carrier protein] <=> trans-Oct-2-enoyl-[acp]. (3R)-3-Hydroxyoctanoyl-[acyl-carrier protein] <=> trans-Oct-2-enoyl-[acp] + H2O (R04537, EC 4.2.1.59). Catalysed by 3-hydroxyacyl-[acyl-carrier-protein] dehydratase: fabZ.
Step 12: trans-Oct-2-enoyl-[acp] <=> Octanoyl-[acp]. Octanoyl-[acp] + NAD+ <=> trans-Oct-2-enoyl-[acp] + NADH + H+ (R04958, EC 1.3.1.9). Catalysed by enoyl-[acyl-carrier protein] reductase I: fabI. Alternatively: Octanoyl-[acp] + NADP+ <=> trans-Oct-2-enoyl-[acp] + NADPH + H+ (R04959, EC 1.3.1.10). Catalysed by enoyl-[acyl-carrier protein] reductase I: fabI.
Step 13: Octanoyl-[acp] + Malonyl-[acyl-carrier protein] <=> 3-Oxodecanoyl-[acp]. Octanoyl-[acp] + Malonyl-[acyl-carrier protein] <=> 3-Oxodecanoyl-[acp] + CO2 + Acyl-carrier protein (R04960, EC 2.3.1.179). Catalysed by 3-oxoacyl-[acyl-carrier-protein] synthase II: fabF.
Step 14: 3-Oxodecanoyl-[acp] <=> (3R)-3-Hydroxydecanoyl-[acyl-carrier protein]. (3R)-3-Hydroxydecanoyl-[acyl-carrier protein] + NADP+ <=> 3-Oxodecanoyl-[acp] + NADPH (R04534, EC 1.1.1.100). Catalysed by 3-oxoacyl-[acyl-carrier protein] reductase: N6H05_19985, N6H05_20040, N6H05_26225.
Step 15: (3R)-3-Hydroxydecanoyl-[acyl-carrier protein] <=> trans-Dec-2-enoyl-[acp]. (3R)-3-Hydroxydecanoyl-[acyl-carrier protein] <=> trans-Dec-2-enoyl-[acp] + H2O (R04535, EC 4.2.1.59). Catalysed by 3-hydroxyacyl-[acyl-carrier-protein] dehydratase: fabZ.
Step 16: trans-Dec-2-enoyl-[acp] <=> Decanoyl-[acp]. Decanoyl-[acp] + NAD+ <=> trans-Dec-2-enoyl-[acp] + NADH + H+ (R04961, EC 1.3.1.9). Catalysed by enoyl-[acyl-carrier protein] reductase I: fabI. Alternatively: Decanoyl-[acp] + NADP+ <=> trans-Dec-2-enoyl-[acp] + NADPH + H+ (R04962, EC 1.3.1.10). Catalysed by enoyl-[acyl-carrier protein] reductase I: fabI.
Step 17: Decanoyl-[acp] + Malonyl-[acyl-carrier protein] <=> 3-Oxododecanoyl-[acp]. Decanoyl-[acp] + Malonyl-[acyl-carrier protein] <=> 3-Oxododecanoyl-[acp] + CO2 + Acyl-carrier protein (R04963, EC 2.3.1.179). Catalysed by 3-oxoacyl-[acyl-carrier-protein] synthase II: fabF.
Step 18: 3-Oxododecanoyl-[acp] <=> (3R)-3-Hydroxydodecanoyl-[acyl-carrier protein]. (3R)-3-Hydroxydodecanoyl-[acyl-carrier protein] + NADP+ <=> 3-Oxododecanoyl-[acp] + NADPH + H+ (R04964, EC 1.1.1.100). Catalysed by 3-oxoacyl-[acyl-carrier protein] reductase: N6H05_19985, N6H05_20040, N6H05_26225.
Step 19: (3R)-3-Hydroxydodecanoyl-[acyl-carrier protein] <=> trans-Dodec-2-enoyl-[acp]. (3R)-3-Hydroxydodecanoyl-[acyl-carrier protein] <=> trans-Dodec-2-enoyl-[acp] + H2O (R04965, EC 4.2.1.59). Catalysed by 3-hydroxyacyl-[acyl-carrier-protein] dehydratase: fabZ.
Step 20: trans-Dodec-2-enoyl-[acp] <=> Dodecanoyl-[acyl-carrier protein]. Dodecanoyl-[acyl-carrier protein] + NAD+ <=> trans-Dodec-2-enoyl-[acp] + NADH + H+ (R04724, EC 1.3.1.9). Catalysed by enoyl-[acyl-carrier protein] reductase I: fabI. Alternatively: Dodecanoyl-[acyl-carrier protein] + NADP+ <=> trans-Dodec-2-enoyl-[acp] + NADPH + H+ (R04725, EC 1.3.1.10). Catalysed by enoyl-[acyl-carrier protein] reductase I: fabI.
Step 21: Dodecanoyl-[acyl-carrier protein] + Malonyl-[acyl-carrier protein] <=> 3-Oxotetradecanoyl-[acp]. Dodecanoyl-[acyl-carrier protein] + Malonyl-[acyl-carrier protein] <=> 3-Oxotetradecanoyl-[acp] + CO2 + Acyl-carrier protein (R04726, EC 2.3.1.179). Catalysed by 3-oxoacyl-[acyl-carrier-protein] synthase II: fabF.
Step 22: 3-Oxotetradecanoyl-[acp] <=> (3R)-3-Hydroxytetradecanoyl-[acyl-carrier protein]. (3R)-3-Hydroxytetradecanoyl-[acyl-carrier protein] + NADP+ <=> 3-Oxotetradecanoyl-[acp] + NADPH + H+ (R04566, EC 1.1.1.100). Catalysed by 3-oxoacyl-[acyl-carrier protein] reductase: N6H05_19985, N6H05_20040, N6H05_26225.
Step 23: (3R)-3-Hydroxytetradecanoyl-[acyl-carrier protein] <=> trans-Tetradec-2-enoyl-[acp]. (3R)-3-Hydroxytetradecanoyl-[acyl-carrier protein] <=> trans-Tetradec-2-enoyl-[acp] + H2O (R04568, EC 4.2.1.59). Catalysed by 3-hydroxyacyl-[acyl-carrier-protein] dehydratase: fabZ.
Step 24: trans-Tetradec-2-enoyl-[acp] <=> Tetradecanoyl-[acp]. Tetradecanoyl-[acp] + NAD+ <=> trans-Tetradec-2-enoyl-[acp] + NADH + H+ (R04966, EC 1.3.1.9). Catalysed by enoyl-[acyl-carrier protein] reductase I: fabI. Alternatively: Tetradecanoyl-[acp] + NADP+ <=> trans-Tetradec-2-enoyl-[acp] + NADPH + H+ (R04967, EC 1.3.1.10). Catalysed by enoyl-[acyl-carrier protein] reductase I: fabI.
Step 25: Tetradecanoyl-[acp] + Malonyl-[acyl-carrier protein] <=> 3-Oxohexadecanoyl-[acp]. Tetradecanoyl-[acp] + Malonyl-[acyl-carrier protein] <=> 3-Oxohexadecanoyl-[acp] + CO2 + Acyl-carrier protein (R04968, EC 2.3.1.179). Catalysed by 3-oxoacyl-[acyl-carrier-protein] synthase II: fabF.
Step 26: 3-Oxohexadecanoyl-[acp] <=> (3R)-3-Hydroxypalmitoyl-[acyl-carrier protein]. (3R)-3-Hydroxypalmitoyl-[acyl-carrier protein] + NADP+ <=> 3-Oxohexadecanoyl-[acp] + NADPH + H+ (R04543, EC 1.1.1.100). Catalysed by 3-oxoacyl-[acyl-carrier protein] reductase: N6H05_19985, N6H05_20040, N6H05_26225.
Step 27: (3R)-3-Hydroxypalmitoyl-[acyl-carrier protein] <=> trans-Hexadec-2-enoyl-[acp]. (3R)-3-Hydroxypalmitoyl-[acyl-carrier protein] <=> trans-Hexadec-2-enoyl-[acp] + H2O (R04544, EC 4.2.1.59). Catalysed by 3-hydroxyacyl-[acyl-carrier-protein] dehydratase: fabZ.
Step 28: trans-Hexadec-2-enoyl-[acp] <=> Hexadecanoyl-[acp]. Hexadecanoyl-[acp] + NAD+ <=> trans-Hexadec-2-enoyl-[acp] + NADH + H+ (R04969, EC 1.3.1.9). Catalysed by enoyl-[acyl-carrier protein] reductase I: fabI. Alternatively: Hexadecanoyl-[acp] + NADP+ <=> trans-Hexadec-2-enoyl-[acp] + NADPH + H+ (R04970, EC 1.3.1.10). Catalysed by enoyl-[acyl-carrier protein] reductase I: fabI.

[beta-Oxidation (module M00087, complete in this genome)]
Step 1: Palmitoyl-CoA <=> trans-Hexadec-2-enoyl-CoA. Palmitoyl-CoA + FAD <=> trans-Hexadec-2-enoyl-CoA + FADH2 (R01279, EC 1.3.8.7). Catalysed by acyl-CoA dehydrogenase: N6H05_05640, N6H05_16975, N6H05_19880, N6H05_26145.
Step 2: trans-Hexadec-2-enoyl-CoA <=> (S)-3-Hydroxyhexadecanoyl-CoA. (S)-3-Hydroxyhexadecanoyl-CoA <=> trans-Hexadec-2-enoyl-CoA + H2O (R04738, EC 4.2.1.17). Catalysed by enoyl-CoA hydratase: N6H05_05425, N6H05_18345, N6H05_20030; 3-hydroxyacyl-CoA dehydrogenase / enoyl-CoA hydratase / 3-hydroxybutyryl-CoA epimerase: N6H05_03030, N6H05_18380.
Step 3: (S)-3-Hydroxyhexadecanoyl-CoA <=> 3-Oxopalmitoyl-CoA. (S)-3-Hydroxyhexadecanoyl-CoA + NAD+ <=> 3-Oxopalmitoyl-CoA + NADH + H+ (R04737, EC 1.1.1.35). Catalysed by 3-hydroxyacyl-CoA dehydrogenase / enoyl-CoA hydratase / 3-hydroxybutyryl-CoA epimerase: N6H05_03030, N6H05_18380; 3-hydroxyacyl-CoA dehydrogenase: N6H05_26340.
Step 4: 3-Oxopalmitoyl-CoA <=> Tetradecanoyl-CoA + Acetyl-CoA. Tetradecanoyl-CoA + Acetyl-CoA <=> CoA + 3-Oxopalmitoyl-CoA (R03991, EC 2.3.1.16). Catalysed by acetyl-CoA acyltransferase: N6H05_26185, N6H05_05180, N6H05_16930, N6H05_26345.
Step 5: Tetradecanoyl-CoA <=> trans-Tetradec-2-enoyl-CoA. Tetradecanoyl-CoA + FAD <=> trans-Tetradec-2-enoyl-CoA + FADH2 (R03990, EC 1.3.8.7). Catalysed by acyl-CoA dehydrogenase: N6H05_05640, N6H05_16975, N6H05_19880, N6H05_26145.
Step 6: trans-Tetradec-2-enoyl-CoA <=> (S)-3-Hydroxytetradecanoyl-CoA. (S)-3-Hydroxytetradecanoyl-CoA <=> trans-Tetradec-2-enoyl-CoA + H2O (R04740, EC 4.2.1.17). Catalysed by enoyl-CoA hydratase: N6H05_05425, N6H05_18345, N6H05_20030; 3-hydroxyacyl-CoA dehydrogenase / enoyl-CoA hydratase / 3-hydroxybutyryl-CoA epimerase: N6H05_03030, N6H05_18380.
Step 7: (S)-3-Hydroxytetradecanoyl-CoA <=> 3-Oxotetradecanoyl-CoA. (S)-3-Hydroxytetradecanoyl-CoA + NAD+ <=> 3-Oxotetradecanoyl-CoA + NADH (R04739, EC 1.1.1.35). Catalysed by 3-hydroxyacyl-CoA dehydrogenase / enoyl-CoA hydratase / 3-hydroxybutyryl-CoA epimerase: N6H05_03030, N6H05_18380; 3-hydroxyacyl-CoA dehydrogenase: N6H05_26340.
Step 8: 3-Oxotetradecanoyl-CoA <=> Lauroyl-CoA + Acetyl-CoA. Lauroyl-CoA + Acetyl-CoA <=> CoA + 3-Oxotetradecanoyl-CoA (R03858, EC 2.3.1.16). Catalysed by acetyl-CoA acyltransferase: N6H05_26185, N6H05_05180, N6H05_16930, N6H05_26345.
Step 9: Lauroyl-CoA <=> 2-trans-Dodecenoyl-CoA. Lauroyl-CoA + FAD <=> 2-trans-Dodecenoyl-CoA + FADH2 (R03857, EC 1.3.8.7). Catalysed by acyl-CoA dehydrogenase: N6H05_05640, N6H05_16975, N6H05_19880, N6H05_26145.
Step 10: 2-trans-Dodecenoyl-CoA <=> (S)-3-Hydroxydodecanoyl-CoA. (S)-3-Hydroxydodecanoyl-CoA <=> 2-trans-Dodecenoyl-CoA + H2O (R04170, EC 4.2.1.17). Catalysed by enoyl-CoA hydratase: N6H05_05425, N6H05_18345, N6H05_20030; 3-hydroxyacyl-CoA dehydrogenase / enoyl-CoA hydratase / 3-hydroxybutyryl-CoA epimerase: N6H05_03030, N6H05_18380.
Step 11: (S)-3-Hydroxydodecanoyl-CoA <=> 3-Oxododecanoyl-CoA. (S)-3-Hydroxydodecanoyl-CoA + NAD+ <=> 3-Oxododecanoyl-CoA + NADH + H+ (R04741, EC 1.1.1.35). Catalysed by 3-hydroxyacyl-CoA dehydrogenase / enoyl-CoA hydratase / 3-hydroxybutyryl-CoA epimerase: N6H05_03030, N6H05_18380; 3-hydroxyacyl-CoA dehydrogenase: N6H05_26340.
Step 12: 3-Oxododecanoyl-CoA <=> Decanoyl-CoA + Acetyl-CoA. Decanoyl-CoA + Acetyl-CoA <=> CoA + 3-Oxododecanoyl-CoA (R04742, EC 2.3.1.16). Catalysed by acetyl-CoA acyltransferase: N6H05_26185, N6H05_05180, N6H05_16930, N6H05_26345.
Step 13: Decanoyl-CoA <=> trans-Dec-2-enoyl-CoA. Decanoyl-CoA + FAD <=> trans-Dec-2-enoyl-CoA + FADH2 (R04754, EC 1.3.8.7). Catalysed by acyl-CoA dehydrogenase: N6H05_05640, N6H05_16975, N6H05_19880, N6H05_26145.
Step 14: trans-Dec-2-enoyl-CoA <=> (S)-Hydroxydecanoyl-CoA. (S)-Hydroxydecanoyl-CoA <=> trans-Dec-2-enoyl-CoA + H2O (R04744, EC 4.2.1.17). Catalysed by enoyl-CoA hydratase: N6H05_05425, N6H05_18345, N6H05_20030; 3-hydroxyacyl-CoA dehydrogenase / enoyl-CoA hydratase / 3-hydroxybutyryl-CoA epimerase: N6H05_03030, N6H05_18380.
Step 15: (S)-Hydroxydecanoyl-CoA <=> 3-Oxodecanoyl-CoA. (S)-Hydroxydecanoyl-CoA + NAD+ <=> 3-Oxodecanoyl-CoA + NADH + H+ (R04743, EC 1.1.1.35). Catalysed by 3-hydroxyacyl-CoA dehydrogenase: N6H05_26340.
Step 16: 3-Oxodecanoyl-CoA <=> Octanoyl-CoA + Acetyl-CoA. Octanoyl-CoA + Acetyl-CoA <=> CoA + 3-Oxodecanoyl-CoA (R03778, EC 2.3.1.16). Catalysed by acetyl-CoA acyltransferase: N6H05_26185, N6H05_05180, N6H05_16930, N6H05_26345.
Step 17: Octanoyl-CoA <=> trans-Oct-2-enoyl-CoA. Octanoyl-CoA + FAD <=> trans-Oct-2-enoyl-CoA + FADH2 (R03777, EC 1.3.8.7). Catalysed by acyl-CoA dehydrogenase: N6H05_05640, N6H05_16975, N6H05_19880, N6H05_26145.
Step 18: trans-Oct-2-enoyl-CoA <=> (S)-3-Hydroxyoctanoyl-CoA. (S)-3-Hydroxyoctanoyl-CoA <=> trans-Oct-2-enoyl-CoA + H2O (R04746, EC 4.2.1.17). Catalysed by enoyl-CoA hydratase: N6H05_05425, N6H05_18345, N6H05_20030; 3-hydroxyacyl-CoA dehydrogenase / enoyl-CoA hydratase / 3-hydroxybutyryl-CoA epimerase: N6H05_03030, N6H05_18380.
Step 19: (S)-3-Hydroxyoctanoyl-CoA <=> 3-Oxooctanoyl-CoA. (S)-3-Hydroxyoctanoyl-CoA + NAD+ <=> 3-Oxooctanoyl-CoA + NADH + H+ (R04745, EC 1.1.1.35). Catalysed by 3-hydroxyacyl-CoA dehydrogenase / enoyl-CoA hydratase / 3-hydroxybutyryl-CoA epimerase: N6H05_03030, N6H05_18380; 3-hydroxyacyl-CoA dehydrogenase: N6H05_26340.
Step 20: 3-Oxooctanoyl-CoA <=> Hexanoyl-CoA + Acetyl-CoA. Hexanoyl-CoA + Acetyl-CoA <=> CoA + 3-Oxooctanoyl-CoA (R04747, EC 2.3.1.16). Catalysed by acetyl-CoA acyltransferase: N6H05_26185, N6H05_05180, N6H05_16930, N6H05_26345.
Step 21: Hexanoyl-CoA <=> trans-Hex-2-enoyl-CoA. Hexanoyl-CoA + FAD <=> trans-Hex-2-enoyl-CoA + FADH2 (R04751, EC 1.3.8.7). Catalysed by acyl-CoA dehydrogenase: N6H05_05640, N6H05_16975, N6H05_19880, N6H05_26145.
Step 22: trans-Hex-2-enoyl-CoA <=> (S)-Hydroxyhexanoyl-CoA. (S)-Hydroxyhexanoyl-CoA <=> trans-Hex-2-enoyl-CoA + H2O (R04749, EC 4.2.1.17). Catalysed by enoyl-CoA hydratase: N6H05_05425, N6H05_18345, N6H05_20030; 3-hydroxyacyl-CoA dehydrogenase / enoyl-CoA hydratase / 3-hydroxybutyryl-CoA epimerase: N6H05_03030, N6H05_18380.
Step 23: (S)-Hydroxyhexanoyl-CoA <=> 3-Oxohexanoyl-CoA. (S)-Hydroxyhexanoyl-CoA + NAD+ <=> 3-Oxohexanoyl-CoA + NADH + H+ (R04748, EC 1.1.1.35). Catalysed by 3-hydroxyacyl-CoA dehydrogenase / enoyl-CoA hydratase / 3-hydroxybutyryl-CoA epimerase: N6H05_03030, N6H05_18380; 3-hydroxyacyl-CoA dehydrogenase: N6H05_26340.
Step 24: 3-Oxohexanoyl-CoA <=> Butanoyl-CoA + Acetyl-CoA. Acetyl-CoA + Butanoyl-CoA <=> CoA + 3-Oxohexanoyl-CoA (R01177, EC 2.3.1.16, 2.3.1.9). Catalysed by acetyl-CoA C-acetyltransferase: N6H05_03035, N6H05_05195, N6H05_05535, N6H05_16135, N6H05_16895, N6H05_17485, N6H05_18375, N6H05_20005, N6H05_26185, bktB (N6H05_26205); acetyl-CoA acyltransferase: N6H05_26185, N6H05_05180, N6H05_16930, N6H05_26345.
Step 25: Butanoyl-CoA <=> Crotonoyl-CoA. Butanoyl-CoA + FAD <=> FADH2 + Crotonoyl-CoA (R01175, EC 1.3.8.7). Catalysed by acyl-CoA dehydrogenase: N6H05_05640, N6H05_16975, N6H05_19880, N6H05_26145.
Step 26: Crotonoyl-CoA <=> (S)-3-Hydroxybutanoyl-CoA. (S)-3-Hydroxybutanoyl-CoA <=> Crotonoyl-CoA + H2O (R03026, EC 4.2.1.17). Catalysed by enoyl-CoA hydratase: N6H05_05425, N6H05_18345, N6H05_20030; 3-hydroxyacyl-CoA dehydrogenase / enoyl-CoA hydratase / 3-hydroxybutyryl-CoA epimerase: N6H05_03030, N6H05_18380.
Step 27: (S)-3-Hydroxybutanoyl-CoA <=> Acetoacetyl-CoA. (S)-3-Hydroxybutanoyl-CoA + NAD+ <=> Acetoacetyl-CoA + NADH + H+ (R01975, EC 1.1.1.35). Catalysed by 3-hydroxyacyl-CoA dehydrogenase / enoyl-CoA hydratase / 3-hydroxybutyryl-CoA epimerase: N6H05_03030, N6H05_18380; 3-hydroxyacyl-CoA dehydrogenase: N6H05_26340.
Step 28: Acetoacetyl-CoA <=> Acetyl-CoA. 2 Acetyl-CoA <=> CoA + Acetoacetyl-CoA (R00238, EC 2.3.1.16, 2.3.1.9). Catalysed by acetyl-CoA C-acetyltransferase: N6H05_03035, N6H05_05195, N6H05_05535, N6H05_16135, N6H05_16895, N6H05_17485, N6H05_18375, N6H05_20005, N6H05_26185, bktB; acetyl-CoA acyltransferase: N6H05_26185, N6H05_05180, N6H05_16930, N6H05_26345.

[Pentose phosphate pathway (Pentose phosphate cycle) (module M00004, complete in this genome)]
Step 1: beta-D-Glucose 6-phosphate <=> D-Glucono-1,5-lactone 6-phosphate. beta-D-Glucose 6-phosphate + NADP+ <=> D-Glucono-1,5-lactone 6-phosphate + NADPH + H+ (R02736, EC 1.1.1.363, 1.1.1.49). Catalysed by glucose-6-phosphate 1-dehydrogenase: zwf (N6H05_18440), zwf (N6H05_26450). Alternatively: beta-D-Glucose 6-phosphate + NAD+ <=> D-Glucono-1,5-lactone 6-phosphate + NADH + H+ (R10907, EC 1.1.1.363). Catalysed by glucose-6-phosphate 1-dehydrogenase: zwf.
Step 2: D-Glucono-1,5-lactone 6-phosphate <=> 6-Phospho-D-gluconate. D-Glucono-1,5-lactone 6-phosphate + H2O <=> 6-Phospho-D-gluconate (R02035, EC 3.1.1.31). Catalysed by 6-phosphogluconolactonase: N6H05_26585.
Step 3: 6-Phospho-D-gluconate <=> D-Ribulose 5-phosphate. 6-Phospho-D-gluconate + NADP+ <=> D-Ribulose 5-phosphate + CO2 + NADPH + H+ (R01528, EC 1.1.1.44). Catalysed by 6-phosphogluconate dehydrogenase: gnd (N6H05_26445). Alternatively: 6-Phospho-D-gluconate + NAD+ <=> D-Ribulose 5-phosphate + CO2 + NADH + H+ (R10221, EC 1.1.1.343). Catalysed by 6-phosphogluconate dehydrogenase: gnd.
Step 4: D-Ribulose 5-phosphate <=> D-Xylulose 5-phosphate (R01529, EC 5.1.3.1). Catalysed by ribulose-phosphate 3-epimerase: rpe (N6H05_06650).
Step 5: From the product of step 3: D-Ribulose 5-phosphate <=> D-Ribose 5-phosphate. D-Ribose 5-phosphate <=> D-Ribulose 5-phosphate (R01056, EC 5.3.1.6). Catalysed by ribose 5-phosphate isomerase B: rpiB (N6H05_12800).
Step 6: D-Ribose 5-phosphate + D-Xylulose 5-phosphate <=> Sedoheptulose 7-phosphate + D-Glyceraldehyde 3-phosphate. Sedoheptulose 7-phosphate + D-Glyceraldehyde 3-phosphate <=> D-Ribose 5-phosphate + D-Xylulose 5-phosphate (R01641, EC 2.2.1.1). Catalysed by transketolase: tkt (N6H05_20775), tkt (N6H05_26435).
Step 7: Sedoheptulose 7-phosphate + D-Glyceraldehyde 3-phosphate <=> D-Erythrose 4-phosphate + D-Fructose 6-phosphate (R08575, EC 2.2.1.2). Catalysed by transaldolase: fsa (N6H05_22865); transaldolase / glucose-6-phosphate isomerase: N6H05_26440.
Step 8: D-Erythrose 4-phosphate + D-Xylulose 5-phosphate <=> D-Fructose 6-phosphate + D-Glyceraldehyde 3-phosphate. D-Fructose 6-phosphate + D-Glyceraldehyde 3-phosphate <=> D-Erythrose 4-phosphate + D-Xylulose 5-phosphate (R01067, EC 2.2.1.1). Catalysed by transketolase: tkt.
Step 9: D-Fructose 6-phosphate <=> alpha-D-Glucose 6-phosphate. alpha-D-Glucose 6-phosphate <=> D-Fructose 6-phosphate (R13199, EC 5.3.1.9). Catalysed by glucose-6-phosphate isomerase: pgi (N6H05_16225); transaldolase / glucose-6-phosphate isomerase: N6H05_26440.
Step 10: alpha-D-Glucose 6-phosphate <=> beta-D-Glucose 6-phosphate (R02739, EC 5.3.1.9). Catalysed by glucose-6-phosphate isomerase: pgi; transaldolase / glucose-6-phosphate isomerase: N6H05_26440.

[Valine/isoleucine biosynthesis, pyruvate => valine / 2-oxobutanoate => isoleucine (module M00019, complete in this genome)]
Step 1: Pyruvate <=> (S)-2-Acetolactate. (S)-2-Acetolactate + CO2 <=> 2 Pyruvate (R00226, EC 2.2.1.6). Catalysed by acetolactate synthase I/II/III large subunit: N6H05_05250, N6H05_20365; acetolactate synthase I/III small subunit: ilvN (N6H05_20375).
Step 2: (S)-2-Acetolactate <=> 3-Hydroxy-3-methyl-2-oxobutanoic acid (R05071, EC 1.1.1.86). Catalysed by ketol-acid reductoisomerase: ilvC (N6H05_20380).
Step 3: 3-Hydroxy-3-methyl-2-oxobutanoic acid => (R)-2,3-Dihydroxy-3-methylbutanoate. (R)-2,3-Dihydroxy-3-methylbutanoate + NADP+ <=> 3-Hydroxy-3-methyl-2-oxobutanoic acid + NADPH + H+ (R04440, EC 1.1.1.86). Catalysed by ketol-acid reductoisomerase: ilvC.
  Alternative to steps 2-3: (S)-2-Acetolactate => (R)-2,3-Dihydroxy-3-methylbutanoate. (R)-2,3-Dihydroxy-3-methylbutanoate + NADP+ <=> (S)-2-Acetolactate + NADPH + H+ (R04439, EC 1.1.1.86). Catalysed by ketol-acid reductoisomerase: ilvC.
Step 4: (R)-2,3-Dihydroxy-3-methylbutanoate <=> 3-Methyl-2-oxobutanoic acid. (R)-2,3-Dihydroxy-3-methylbutanoate <=> 3-Methyl-2-oxobutanoic acid + H2O (R04441, EC 4.2.1.9). Catalysed by dihydroxy-acid dehydratase: ilvD (N6H05_17125).
Step 5: 3-Methyl-2-oxobutanoic acid <=> L-Valine. L-Valine + 2-Oxoglutarate <=> 3-Methyl-2-oxobutanoic acid + L-Glutamate (R01214, EC 2.6.1.42). Catalysed by branched-chain amino acid aminotransferase: N6H05_03520.
Step 6: New starting compound: 2-Oxobutanoate <=> (S)-2-Aceto-2-hydroxybutanoate. Pyruvate + 2-Oxobutanoate <=> (S)-2-Aceto-2-hydroxybutanoate + CO2 (R08648, EC 2.2.1.6). Catalysed by acetolactate synthase I/II/III large subunit: N6H05_05250, N6H05_20365; acetolactate synthase I/III small subunit: ilvN.
Step 7: (S)-2-Aceto-2-hydroxybutanoate <=> (R)-3-Hydroxy-3-methyl-2-oxopentanoate (R05069, EC 1.1.1.86). Catalysed by ketol-acid reductoisomerase: ilvC.
Step 8: (R)-3-Hydroxy-3-methyl-2-oxopentanoate => (R)-2,3-Dihydroxy-3-methylpentanoate. (R)-2,3-Dihydroxy-3-methylpentanoate + NADP+ <=> (R)-3-Hydroxy-3-methyl-2-oxopentanoate + NADPH + H+ (R05068, EC 1.1.1.86). Catalysed by ketol-acid reductoisomerase: ilvC.
Step 9: (R)-2,3-Dihydroxy-3-methylpentanoate <=> (S)-3-Methyl-2-oxopentanoic acid. (R)-2,3-Dihydroxy-3-methylpentanoate <=> (S)-3-Methyl-2-oxopentanoic acid + H2O (R05070, EC 4.2.1.9). Catalysed by dihydroxy-acid dehydratase: ilvD.
Step 10: (S)-3-Methyl-2-oxopentanoic acid <=> L-Isoleucine. L-Isoleucine + 2-Oxoglutarate <=> (S)-3-Methyl-2-oxopentanoic acid + L-Glutamate (R02199, EC 2.6.1.42). Catalysed by branched-chain amino acid aminotransferase: N6H05_03520.

[De novo purine biosynthesis, PRPP + glutamine => IMP (module M00048, complete in this genome)]
Step 1: 5-Phospho-alpha-D-ribose 1-diphosphate + L-Glutamine <=> 5-Phosphoribosylamine. 5-Phosphoribosylamine + Diphosphate + L-Glutamate <=> L-Glutamine + 5-Phospho-alpha-D-ribose 1-diphosphate + H2O (R01072, EC 2.4.2.14). Catalysed by amidophosphoribosyltransferase: purF (N6H05_15325).
Step 2: 5-Phosphoribosylamine <=> 5'-Phosphoribosylglycinamide. ATP + 5-Phosphoribosylamine + Glycine <=> ADP + Orthophosphate + 5'-Phosphoribosylglycinamide (R04144, EC 6.3.4.13). Catalysed by phosphoribosylamine---glycine ligase: purD (N6H05_03950).
Step 3: 5'-Phosphoribosylglycinamide <=> 5'-Phosphoribosyl-N-formylglycinamide. 10-Formyltetrahydrofolate + 5'-Phosphoribosylglycinamide <=> Tetrahydrofolate + 5'-Phosphoribosyl-N-formylglycinamide (R04325, EC 2.1.2.2). Catalysed by phosphoribosylglycinamide formyltransferase 1: purN (N6H05_11335).
Step 4: 5'-Phosphoribosyl-N-formylglycinamide <=> 2-(Formamido)-N1-(5'-phosphoribosyl)acetamidine. ATP + 5'-Phosphoribosyl-N-formylglycinamide + L-Glutamine + H2O <=> ADP + Orthophosphate + 2-(Formamido)-N1-(5'-phosphoribosyl)acetamidine + L-Glutamate (R04463, EC 6.3.5.3). Catalysed by phosphoribosylformylglycinamidine synthase subunit PurS: purS (N6H05_14300); phosphoribosylformylglycinamidine synthase subunit PurQ / glutaminase: purQ (N6H05_14295); phosphoribosylformylglycinamidine synthase subunit PurL: purL (N6H05_22000).
Step 5: 2-(Formamido)-N1-(5'-phosphoribosyl)acetamidine <=> Aminoimidazole ribotide. ATP + 2-(Formamido)-N1-(5'-phosphoribosyl)acetamidine <=> ADP + Orthophosphate + Aminoimidazole ribotide (R04208, EC 6.3.3.1). Catalysed by phosphoribosylformylglycinamidine cyclo-ligase: purM (N6H05_11330).
Step 6: Aminoimidazole ribotide <=> 5-Carboxyamino-1-(5-phospho-D-ribosyl)imidazole. Reaction R07404.
Step 7: 5-Carboxyamino-1-(5-phospho-D-ribosyl)imidazole <=> 1-(5-Phospho-D-ribosyl)-5-amino-4-imidazolecarboxylate (R07405, EC 5.4.99.18). Catalysed by 5-(carboxyamino)imidazole ribonucleotide mutase: purE (N6H05_16750).
Step 8: 1-(5-Phospho-D-ribosyl)-5-amino-4-imidazolecarboxylate <=> 1-(5'-Phosphoribosyl)-5-amino-4-(N-succinocarboxamide)-imidazole. ATP + 1-(5-Phospho-D-ribosyl)-5-amino-4-imidazolecarboxylate + L-Aspartate <=> ADP + Orthophosphate + 1-(5'-Phosphoribosyl)-5-amino-4-(N-succinocarboxamide)-imidazole (R04591, EC 6.3.2.6). Catalysed by phosphoribosylaminoimidazole-succinocarboxamide synthase: N6H05_14325.
Step 9: 1-(5'-Phosphoribosyl)-5-amino-4-(N-succinocarboxamide)-imidazole <=> 1-(5'-Phosphoribosyl)-5-amino-4-imidazolecarboxamide. 1-(5'-Phosphoribosyl)-5-amino-4-(N-succinocarboxamide)-imidazole <=> Fumarate + 1-(5'-Phosphoribosyl)-5-amino-4-imidazolecarboxamide (R04559, EC 4.3.2.2). Catalysed by adenylosuccinate lyase: purB (N6H05_21200).
Step 10: 1-(5'-Phosphoribosyl)-5-amino-4-imidazolecarboxamide <=> 1-(5'-Phosphoribosyl)-5-formamido-4-imidazolecarboxamide. 10-Formyltetrahydrofolate + 1-(5'-Phosphoribosyl)-5-amino-4-imidazolecarboxamide <=> Tetrahydrofolate + 1-(5'-Phosphoribosyl)-5-formamido-4-imidazolecarboxamide (R04560, EC 2.1.2.3). Catalysed by phosphoribosylaminoimidazolecarboxamide formyltransferase / IMP cyclohydrolase: purH (N6H05_06630).
Step 11: 1-(5'-Phosphoribosyl)-5-formamido-4-imidazolecarboxamide <=> IMP. IMP + H2O <=> 1-(5'-Phosphoribosyl)-5-formamido-4-imidazolecarboxamide (R01127, EC 3.5.4.10). Catalysed by phosphoribosylaminoimidazolecarboxamide formyltransferase / IMP cyclohydrolase: purH.

[Lysine biosynthesis, succinyl-DAP pathway, aspartate => lysine (module M00016, complete in this genome)]
Step 1: L-Aspartate <=> 4-Phospho-L-aspartate. ATP + L-Aspartate <=> ADP + 4-Phospho-L-aspartate (R00480, EC 2.7.2.4). Catalysed by aspartate kinase: N6H05_11675, N6H05_15785.
Step 2: 4-Phospho-L-aspartate <=> L-Aspartate 4-semialdehyde. L-Aspartate 4-semialdehyde + Orthophosphate + NADP+ <=> 4-Phospho-L-aspartate + NADPH + H+ (R02291, EC 1.2.1.11). Catalysed by aspartate-semialdehyde dehydrogenase: N6H05_16005.
Step 3: L-Aspartate 4-semialdehyde <=> (2S,4S)-4-Hydroxy-2,3,4,5-tetrahydrodipicolinate. L-Aspartate 4-semialdehyde + Pyruvate <=> (2S,4S)-4-Hydroxy-2,3,4,5-tetrahydrodipicolinate + H2O (R10147, EC 4.3.3.7). Catalysed by 4-hydroxy-tetrahydrodipicolinate synthase: dapA (N6H05_06120).
Step 4: (2S,4S)-4-Hydroxy-2,3,4,5-tetrahydrodipicolinate <=> 2,3,4,5-Tetrahydrodipicolinate. 2,3,4,5-Tetrahydrodipicolinate + NAD+ + H2O <=> (2S,4S)-4-Hydroxy-2,3,4,5-tetrahydrodipicolinate + NADH + H+ (R04198, EC 1.17.1.8). Catalysed by 4-hydroxy-tetrahydrodipicolinate reductase: dapB (N6H05_14965). Alternatively: 2,3,4,5-Tetrahydrodipicolinate + NADP+ + H2O <=> (2S,4S)-4-Hydroxy-2,3,4,5-tetrahydrodipicolinate + NADPH + H+ (R04199, EC 1.17.1.8). Catalysed by 4-hydroxy-tetrahydrodipicolinate reductase: dapB.
Step 5: 2,3,4,5-Tetrahydrodipicolinate <=> N-Succinyl-2-L-amino-6-oxoheptanedioate. Succinyl-CoA + 2,3,4,5-Tetrahydrodipicolinate + H2O <=> CoA + N-Succinyl-2-L-amino-6-oxoheptanedioate (R04365, EC 2.3.1.117). Catalysed by 2,3,4,5-tetrahydropyridine-2,6-dicarboxylate N-succinyltransferase: dapD (N6H05_02040).
Step 6: N-Succinyl-2-L-amino-6-oxoheptanedioate <=> N-Succinyl-LL-2,6-diaminoheptanedioate. N-Succinyl-LL-2,6-diaminoheptanedioate + 2-Oxoglutarate <=> N-Succinyl-2-L-amino-6-oxoheptanedioate + L-Glutamate (R04475, EC 2.6.1.17). Catalysed by acetylornithine/N-succinyldiaminopimelate aminotransferase: N6H05_10635; N-succinyldiaminopimelate aminotransferase: N6H05_01210.
Step 7: N-Succinyl-LL-2,6-diaminoheptanedioate <=> LL-2,6-Diaminoheptanedioate. N-Succinyl-LL-2,6-diaminoheptanedioate + H2O <=> Succinate + LL-2,6-Diaminoheptanedioate (R02734, EC 3.5.1.18). Catalysed by succinyl-diaminopimelate desuccinylase: dapE (N6H05_24455).
Step 8: LL-2,6-Diaminoheptanedioate <=> meso-2,6-Diaminoheptanedioate (R02735, EC 5.1.1.7). Catalysed by diaminopimelate epimerase: dapF (N6H05_24005).
Step 9: meso-2,6-Diaminoheptanedioate <=> L-Lysine. meso-2,6-Diaminoheptanedioate <=> L-Lysine + CO2 (R00451, EC 4.1.1.20). Catalysed by diaminopimelate decarboxylase: lysA (N6H05_11460), N6H05_17370.

[Gluconeogenesis, oxaloacetate => fructose-6P (module M00003, complete in this genome)]
Step 1: Oxaloacetate <=> Phosphoenolpyruvate. ATP + Oxaloacetate <=> ADP + Phosphoenolpyruvate + CO2 (R00341, EC 4.1.1.49). Catalysed by phosphoenolpyruvate carboxykinase (ATP): N6H05_11605.
Step 2: Phosphoenolpyruvate <=> 2-Phospho-D-glycerate. 2-Phospho-D-glycerate <=> Phosphoenolpyruvate + H2O (R00658, EC 4.2.1.11). Catalysed by enolase 1/2/3: eno (N6H05_20490).
Step 3: 2-Phospho-D-glycerate <=> 3-Phospho-D-glycerate (R01518, EC 5.4.2.11). Catalysed by 2,3-bisphosphoglycerate-dependent phosphoglycerate mutase: gpmA (N6H05_16755), gpmA (N6H05_26455); 2,3-bisphosphoglycerate-dependent phosphoglycerate mutase: N6H05_10280.
Step 4: 3-Phospho-D-glycerate <=> 3-Phospho-D-glyceroyl phosphate. ATP + 3-Phospho-D-glycerate <=> ADP + 3-Phospho-D-glyceroyl phosphate (R01512, EC 2.7.2.3). Catalysed by phosphoglycerate kinase: N6H05_20765.
Step 5: 3-Phospho-D-glyceroyl phosphate <=> D-Glyceraldehyde 3-phosphate. D-Glyceraldehyde 3-phosphate + Orthophosphate + NAD+ <=> 3-Phospho-D-glyceroyl phosphate + NADH + H+ (R01061, EC 1.2.1.12). Catalysed by glyceraldehyde 3-phosphate dehydrogenase (phosphorylating): gap (N6H05_20770).
Step 6: D-Glyceraldehyde 3-phosphate <=> Glycerone phosphate (R01015, EC 5.3.1.1). Catalysed by triosephosphate isomerase (TIM): tpiA (N6H05_21860).
Step 7: Glycerone phosphate + D-Glyceraldehyde 3-phosphate <=> D-Fructose 1,6-bisphosphate. D-Fructose 1,6-bisphosphate <=> Glycerone phosphate + D-Glyceraldehyde 3-phosphate (R01068, EC 4.1.2.13). Catalysed by fructose-bisphosphate aldolase, class I: N6H05_20750.
Step 8: D-Fructose 1,6-bisphosphate <=> D-Fructose 6-phosphate. D-Fructose 1,6-bisphosphate + H2O <=> D-Fructose 6-phosphate + Orthophosphate (R00762, EC 3.1.3.11). Catalysed by fructose-1,6-bisphosphatase II / sedoheptulose-1,7-bisphosphatase: glpX (N6H05_00545).

[Shikimate pathway, phosphoenolpyruvate + erythrose-4P => chorismate (module M00022, complete in this genome)]
Step 1: Phosphoenolpyruvate + D-Erythrose 4-phosphate <=> 2-Dehydro-3-deoxy-D-arabino-heptonate 7-phosphate. Phosphoenolpyruvate + D-Erythrose 4-phosphate + H2O <=> 2-Dehydro-3-deoxy-D-arabino-heptonate 7-phosphate + Orthophosphate (R01826, EC 2.5.1.54). Catalysed by 3-deoxy-7-phosphoheptulonate synthase: N6H05_10910.
Step 2: 2-Dehydro-3-deoxy-D-arabino-heptonate 7-phosphate <=> 3-Dehydroquinate. 2-Dehydro-3-deoxy-D-arabino-heptonate 7-phosphate <=> 3-Dehydroquinate + Orthophosphate (R03083, EC 4.2.3.4). Catalysed by 3-dehydroquinate synthase: aroB (N6H05_22080).
Step 3: 3-Dehydroquinate <=> 3-Dehydroshikimate. 3-Dehydroquinate <=> 3-Dehydroshikimate + H2O (R03084, EC 4.2.1.10). Catalysed by 3-dehydroquinate dehydratase II: aroQ (N6H05_24380).
Step 4: 3-Dehydroshikimate <=> Shikimate. Shikimate + NADP+ <=> 3-Dehydroshikimate + NADPH + H+ (R02413, EC 1.1.1.25). Catalysed by shikimate dehydrogenase: aroE (N6H05_04290).
Step 5: Shikimate <=> Shikimate 3-phosphate. ATP + Shikimate <=> ADP + Shikimate 3-phosphate (R02412, EC 2.7.1.71). Catalysed by shikimate kinase: N6H05_22075.
Step 6: Shikimate 3-phosphate <=> 5-O-(1-Carboxyvinyl)-3-phosphoshikimate. Phosphoenolpyruvate + Shikimate 3-phosphate <=> Orthophosphate + 5-O-(1-Carboxyvinyl)-3-phosphoshikimate (R03460, EC 2.5.1.19). Catalysed by 3-phosphoshikimate 1-carboxyvinyltransferase: aroA (N6H05_13050).
Step 7: 5-O-(1-Carboxyvinyl)-3-phosphoshikimate <=> Chorismate. 5-O-(1-Carboxyvinyl)-3-phosphoshikimate <=> Chorismate + Orthophosphate (R01714, EC 4.2.3.5). Catalysed by chorismate synthase: aroC (N6H05_01940).

[Histidine biosynthesis, PRPP => histidine (module M00026, complete in this genome)]
Step 1: 5-Phospho-alpha-D-ribose 1-diphosphate <=> 1-(5-Phospho-D-ribosyl)-ATP. 1-(5-Phospho-D-ribosyl)-ATP + Diphosphate <=> ATP + 5-Phospho-alpha-D-ribose 1-diphosphate (R01071, EC 2.4.2.17). Catalysed by ATP phosphoribosyltransferase: hisG (N6H05_06810).
Step 2: 1-(5-Phospho-D-ribosyl)-ATP <=> Phosphoribosyl-AMP. Reaction R04035.
Step 3: Phosphoribosyl-AMP <=> 5-(5-Phospho-D-ribosylaminoformimino)-1-(5-phosphoribosyl)-imidazole-4-carboxamide. Phosphoribosyl-AMP + H2O <=> 5-(5-Phospho-D-ribosylaminoformimino)-1-(5-phosphoribosyl)-imidazole-4-carboxamide (R04037, EC 3.5.4.19). Catalysed by phosphoribosyl-AMP cyclohydrolase: hisI (N6H05_12925).
Step 4: 5-(5-Phospho-D-ribosylaminoformimino)-1-(5-phosphoribosyl)-imidazole-4-carboxamide <=> N-(5'-Phospho-D-1'-ribulosylformimino)-5-amino-1-(5''-phospho-D-ribosyl)-4-imidazolecarboxamide (R04640, EC 5.3.1.16). Catalysed by phosphoribosylformimino-5-aminoimidazole carboxamide ribotide isomerase: hisA (N6H05_07805).
